Lactobacillus parabuchneri DSM 5707 = NBRC 107865 (Tjmoutinho/Lactobacillus): Exchange and demand reactions
Organism: Lentilactobacillus parabuchneri DSM 5707 = NBRC 107865
98 reactions.

Boundary reactions, extracellular, both ways: H+; L-methionine R-oxide; Pb; Glycine; L-alanylglycine; ala-L-Thr-L; ala-L-glu-L; Salicin; Cd2+; GLUM; D-Fructose; Glycerol-3-phosphate; H2O; L-Glutamate; Na+; Cu2+; L-Arabinose; D-Mannitol; Cys-Gly; GLCN; NH3; L-Arginine; Ornithine; Maltose; Glycerol; Gly-Met; Phosphate; L-Methionine; Zn2+; ala-L-asp-L; D-Glucose; Sucrose; Dulcose; 2-keto-3-deoxygluconate; Gly-Phe; D-Serine; L-Serine; Xylose; D-Methionine; N-Acetyl-D-glucosamine; Butyro-betaine; Gly-Cys; Ursin; XAN; Gly-Gln; Allantoin; Riboflavin; Sorbitol; D-Alanine; Galactose; Cytosine; Mg; D-Mannose; Thiamin; L-Lysine; BET; Gly-Tyr; fe3; Mn2+; Co2+; ARSENOBETAINE; L-Methionine S-oxide; 2-Oxoglutarate; Hg2+; Ala-Leu; gly-asp-L; TRHL; HYXN; crotonobetaine; gly-pro-L; Gly-Leu; BIOT; O2; gly-glu-L; Ala-Gln; Uracil; L-Glutamine; met-L-ala-L; gly-asn-L; K+; Ala-His; CO2; Folate; Nicotinamide ribonucleotide; L-Valine; Heme; L-Tryptophan; Menaquinone 7; L-Isoleucine; Spermidine; Sulfate; ocdca; Cl-; 4-Hydroxybenzoate; dGTP; PAN; Ca2+.
Boundary reactions, cytosol, both ways: Biomass.